bin_145 (David-Lee86/min-com-choc): 5'-deoxyadenosine degradation II
Organism: an organism or community that the file does not name
4 reactions and 3 genes.

1. 5'-deoxyadenosine nuclosidase (RXN0-6550)
   5'-deoxyadenosine + H2O -> 5-deoxy-D-ribose + adenine  (cytosol)
   Genes: bin_145_contig25_12551_13249_+

2. RXN-21317
   ATP + 5-deoxy-D-ribose -> ADP + 5-deoxy-α-D-ribose 1-phosphate + H+  (cytosol)
   Genes: bin_145_contig6_35282_36481_+

3. RXN-21315
   5-deoxy-α-D-ribose 1-phosphate <-> 5-deoxy-D-ribulose 1-phosphate  (cytosol)
   Genes: bin_145_contig6_34043_35050_-

4. RXN-21316
   5-deoxy-D-ribulose 1-phosphate <-> glycerone phosphate + acetaldehyde  (cytosol)

Genes: bin_145_contig6_34043_35050_-, bin_145_contig25_12551_13249_+, bin_145_contig6_35282_36481_+